One subsystem of SynechocystisPCC6803 (AuReMe/aureme_docker), a genome-scale metabolic model of Synechocystis sp. PCC 6803: 3 reactions and 3 genes.
The model file names no subsystems; reactions are grouped by the subsystem or pathway that their identifiers have in BiGG, VMH, KEGG or MetaCyc, so a group may be only a fragment of its pathway.

1. R187
   3'-Phosphoadenylyl sulfate_cyt + Thioredoxin_cyt → Thioredoxin disulfide_cyt + Sulfite_cyt + Adenosine 3',5'-bisphosphate_cyt  (cytosol)
   Genes: slr1791

2. R189
   Sulfite_cyt + 6 H+_cyt + 6 Reduced ferredoxin_cyt → 3 H2O_cyt + Hydrogen sulfide_cyt + 6 Oxidized ferredoxin_cyt  (cytosol)
   Genes: slr0963

3. R210
   H2O_cyt + 3'-Phosphoadenylyl sulfate_cyt → Orthophosphate_cyt + Adenylyl sulfate_cyt  (cytosol)
   Genes: sll0895

Subsystem: Sulfur metabolism